A KEGG organism pathway
Organism: Arthrobacter sp. 24S4-2 (Prokaryotes > Bacteria > Actinomycetota > Arthrobacter)
Derived from the reference map by orthology, which does not show that the pathway is active here.
Only part of this genome's gene assignments is listed here.

Reactions
  trans-Hexadec-2-enoyl-CoA <=> (S)-3-Hydroxyhexadecanoyl-CoA. (S)-3-Hydroxyhexadecanoyl-CoA <=> trans-Hexadec-2-enoyl-CoA + H2O (R04738, EC 4.2.1.17). Catalysed by enoyl-CoA hydratase: FCN77_02690.
  trans-Tetradec-2-enoyl-CoA <=> (S)-3-Hydroxytetradecanoyl-CoA. (S)-3-Hydroxytetradecanoyl-CoA <=> trans-Tetradec-2-enoyl-CoA + H2O (R04740, EC 4.2.1.17). Catalysed by enoyl-CoA hydratase: FCN77_02690.
  2-trans-Dodecenoyl-CoA <=> (S)-3-Hydroxydodecanoyl-CoA. (S)-3-Hydroxydodecanoyl-CoA <=> 2-trans-Dodecenoyl-CoA + H2O (R04170, EC 4.2.1.17). Catalysed by enoyl-CoA hydratase: FCN77_02690.
  trans-Dec-2-enoyl-CoA <=> (S)-Hydroxydecanoyl-CoA. (S)-Hydroxydecanoyl-CoA <=> trans-Dec-2-enoyl-CoA + H2O (R04744, EC 4.2.1.17). Catalysed by enoyl-CoA hydratase: FCN77_02690.
  trans-Oct-2-enoyl-CoA <=> (S)-3-Hydroxyoctanoyl-CoA. (S)-3-Hydroxyoctanoyl-CoA <=> trans-Oct-2-enoyl-CoA + H2O (R04746, EC 4.2.1.17). Catalysed by enoyl-CoA hydratase: FCN77_02690.
  trans-Hex-2-enoyl-CoA <=> (S)-Hydroxyhexanoyl-CoA. (S)-Hydroxyhexanoyl-CoA <=> trans-Hex-2-enoyl-CoA + H2O (R04749, EC 4.2.1.17). Catalysed by enoyl-CoA hydratase: FCN77_02690.
  Crotonoyl-CoA <=> (S)-3-Hydroxybutanoyl-CoA. (S)-3-Hydroxybutanoyl-CoA <=> Crotonoyl-CoA + H2O (R03026, EC 4.2.1.17). Catalysed by enoyl-CoA hydratase: FCN77_02690.
  Glutaryl-CoA => Crotonoyl-CoA. Glutaryl-CoA + FAD <=> FADH2 + Crotonoyl-CoA + CO2 (R02487, EC 1.3.8.6). Catalysed by glutaryl-CoA dehydrogenase: FCN77_24125.

This pathway is Fatty acid degradation - Arthrobacter sp. 24S4-2.
KEGG pathway artz00071
Class: Metabolism > Lipid metabolism
